# Secondary Metabolites: Shikimate Pathway (SMP0468138)

Organism: Succinivibrio dextrinosolvens H5
Category: Metabolite Pathway / Metabolic
Propagated by homology from SMP0001001

## Summary
The biosynthesis of shikimate starts with D-Erythrose-4-phosphate getting transformed into 3-deoxy-D-arabino-heptulosonate-7-phosphate through a phospho-2-dehydro-3-deoxyheptonate aldolase. This is followed by a 3-dehydroquinate synthase converting the 3-deoxy-D-arabino-heptulosonate-7-phosphate into a 3-dehydroquinate which in turn is conveted to 3-dehydroshikimate through a 3-dehydroquinate dehydratase. A this point 3-dehydroshikimate can be turned into Shikimic acid through 2 different reactions involving an NADPH driven Quinate/shikimate dehydrogenase or a NADPH driven shikimate dehydrogenase 2. Shikimate can also be transported through a shikimate:H+ symporter.